modelSCE_galactosidase (edkerk/pcSecYeastSpecies): Reactions with no subsystem (part 47 of 120)
Organism: Saccharomyces cerevisiae S288C
21264 reactions and 874 genes.

reaction | equation | compartment | EC | gene rule | PMID
r_YOR221C_subunit_degradation | 468 H2O + 468 ATP + YOR221C_subunit → 468 H+ + 468 phosphate + 16 L-glutamate + 7 L-methionine + 15 L-alanine + 17 L-glutamine + 468 ADP + 20 L-aspartate + 12 L-glycine + 14 L-arginine + 32 L-asparagine + 35 L-serine + 8 L-cysteine + 8 L-histidine + 28 L-isoleucine + 19 L-proline + 23 L-threonine + 2 L-tryptophan + 14 L-tyrosine + 41 L-leucine + 20 L-lysine + 13 L-phenylalanine + 17 L-valine | cytoplasm | - | - | -
r_YOR222W_subunit_degradation | 399 H2O + 399 ATP + YOR222W_subunit → 399 H+ + 399 phosphate + 12 L-glutamate + 15 L-methionine + 23 L-alanine + 10 L-glutamine + 399 ADP + 10 L-aspartate + 26 L-glycine + 14 L-arginine + 14 L-asparagine + 20 L-serine + 5 L-cysteine + L-histidine + 20 L-isoleucine + 13 L-proline + 18 L-threonine + 3 L-tryptophan + 13 L-tyrosine + 23 L-leucine + 27 L-lysine + 15 L-phenylalanine + 26 L-valine | cytoplasm | - | - | -
r_YOR226C_subunit_degradation | 202 H2O + 202 ATP + YOR226C_subunit → 202 H+ + 202 phosphate + 6 L-glutamate + 6 L-methionine + 16 L-alanine + 2 L-glutamine + 202 ADP + 7 L-aspartate + 10 L-glycine + 6 L-arginine + 8 L-asparagine + 12 L-serine + 3 L-cysteine + 6 L-histidine + 12 L-isoleucine + 8 L-proline + 8 L-threonine + 4 L-tyrosine + 12 L-leucine + 16 L-lysine + 4 L-phenylalanine + 11 L-valine | cytoplasm | - | - | -
r_YOR241W_subunit_degradation | 712 H2O + 712 ATP + YOR241W_subunit → 712 H+ + 712 phosphate + 37 L-glutamate + 14 L-methionine + 28 L-alanine + 15 L-glutamine + 712 ADP + 26 L-aspartate + 32 L-glycine + 24 L-arginine + 31 L-asparagine + 43 L-serine + 5 L-cysteine + 13 L-histidine + 42 L-isoleucine + 18 L-proline + 39 L-threonine + 9 L-tryptophan + 14 L-tyrosine + 51 L-leucine + 47 L-lysine + 28 L-phenylalanine + 33 L-valine | cytoplasm | - | - | -
r_YOR285W_subunit_degradation | 180 H2O + 180 ATP + YOR285W_subunit → 180 H+ + 180 phosphate + 8 L-glutamate + 5 L-methionine + 9 L-alanine + 4 L-glutamine + 180 ADP + 9 L-aspartate + 10 L-glycine + 4 L-arginine + 8 L-asparagine + 17 L-serine + L-cysteine + 5 L-histidine + 8 L-isoleucine + 9 L-proline + 2 L-threonine + 3 L-tryptophan + 6 L-tyrosine + 7 L-leucine + 10 L-lysine + 4 L-phenylalanine + 11 L-valine | cytoplasm | - | - | -
r_YOR286W_subunit_degradation | 193 H2O + 193 ATP + YOR286W_subunit → 193 H+ + 193 phosphate + 10 L-glutamate + 3 L-methionine + 11 L-alanine + 2 L-glutamine + 193 ADP + 6 L-aspartate + 9 L-glycine + 7 L-arginine + 5 L-asparagine + 7 L-serine + L-cysteine + 4 L-histidine + 7 L-isoleucine + 12 L-proline + 12 L-threonine + L-tryptophan + 5 L-tyrosine + 12 L-leucine + 18 L-lysine + 7 L-phenylalanine + 11 L-valine | cytoplasm | - | - | -
r_YOR316C_subunit_degradation | 570 H2O + 570 ATP + YOR316C_subunit → 570 H+ + 570 phosphate + 18 L-glutamate + 10 L-methionine + 30 L-alanine + 10 L-glutamine + 570 ADP + 26 L-aspartate + 30 L-glycine + 11 L-arginine + 22 L-asparagine + 41 L-serine + 5 L-cysteine + 25 L-histidine + 43 L-isoleucine + 17 L-proline + 32 L-threonine + 5 L-tryptophan + 11 L-tyrosine + 48 L-leucine + 17 L-lysine + 17 L-phenylalanine + 22 L-valine | cytoplasm | - | - | -
r_YOR323C_subunit_degradation | 592 H2O + 592 ATP + YOR323C_subunit → 592 H+ + 592 phosphate + 29 L-glutamate + 7 L-methionine + 44 L-alanine + 15 L-glutamine + 592 ADP + 37 L-aspartate + 34 L-glycine + 15 L-arginine + 20 L-asparagine + 29 L-serine + 3 L-cysteine + 9 L-histidine + 33 L-isoleucine + 9 L-proline + 28 L-threonine + 3 L-tryptophan + 11 L-tyrosine + 44 L-leucine + 39 L-lysine + 15 L-phenylalanine + 33 L-valine | cytoplasm | - | - | -
r_YOR334W_subunit_degradation | 611 H2O + 611 ATP + YOR334W_subunit → 611 H+ + 611 phosphate + 23 L-glutamate + 14 L-methionine + 20 L-alanine + 12 L-glutamine + 611 ADP + 24 L-aspartate + 8 L-glycine + 21 L-arginine + 39 L-asparagine + 50 L-serine + 6 L-cysteine + 5 L-histidine + 38 L-isoleucine + 14 L-proline + 30 L-threonine + 6 L-tryptophan + 16 L-tyrosine + 58 L-leucine + 44 L-lysine + 22 L-phenylalanine + 21 L-valine | cytoplasm | - | - | -
r_YOR374W_subunit_degradation | 674 H2O + 674 ATP + YOR374W_subunit → 674 H+ + 674 phosphate + 33 L-glutamate + 9 L-methionine + 43 L-alanine + 16 L-glutamine + 674 ADP + 26 L-aspartate + 45 L-glycine + 18 L-arginine + 27 L-asparagine + 37 L-serine + 5 L-cysteine + 8 L-histidine + 43 L-isoleucine + 21 L-proline + 30 L-threonine + 5 L-tryptophan + 18 L-tyrosine + 36 L-leucine + 38 L-lysine + 23 L-phenylalanine + 39 L-valine | cytoplasm | - | - | -
r_YOR375C_subunit_degradation | 590 H2O + 590 ATP + YOR375C_subunit → 590 H+ + 590 phosphate + 36 L-glutamate + 9 L-methionine + 35 L-alanine + 21 L-glutamine + 590 ADP + 17 L-aspartate + 48 L-glycine + 19 L-arginine + 20 L-asparagine + 38 L-serine + 6 L-cysteine + 4 L-histidine + 29 L-isoleucine + 15 L-proline + 22 L-threonine + 6 L-tryptophan + 19 L-tyrosine + 28 L-leucine + 28 L-lysine + 18 L-phenylalanine + 37 L-valine | cytoplasm | - | - | -
r_YOR381W_SP_degradation | 26 H2O + 26 ATP + YOR381W_sp → 26 H+ + 26 phosphate + L-methionine + 2 L-alanine + 26 ADP + 2 L-glycine + 3 L-serine + 3 L-cysteine + L-isoleucine + L-tryptophan + L-tyrosine + 5 L-leucine + L-valine | cytoplasm | - | - | -
r_YOR384W_SP_degradation | 24 H2O + 24 ATP + YOR384W_sp → 24 H+ + 24 phosphate + L-methionine + 3 L-alanine + 24 ADP + L-glycine + L-arginine + L-serine + L-proline + L-tyrosine + 7 L-leucine + L-phenylalanine + 2 L-valine | cytoplasm | - | - | -
r_YPL015C_subunit_degradation | 464 H2O + 464 ATP + YPL015C_subunit → 464 H+ + 464 phosphate + 27 L-glutamate + 6 L-methionine + 22 L-alanine + 15 L-glutamine + 464 ADP + 26 L-aspartate + 21 L-glycine + 11 L-arginine + 12 L-asparagine + 29 L-serine + 7 L-cysteine + 12 L-histidine + 16 L-isoleucine + 20 L-proline + 14 L-threonine + 3 L-tryptophan + 9 L-tyrosine + 34 L-leucine + 30 L-lysine + 19 L-phenylalanine + 25 L-valine | cytoplasm | - | - | -
r_YPL040C_subunit_degradation | 1302 H2O + 1302 ATP + YPL040C_subunit → 1302 H+ + 1302 phosphate + 67 L-glutamate + 16 L-methionine + 42 L-alanine + 49 L-glutamine + 1302 ADP + 52 L-aspartate + 47 L-glycine + 46 L-arginine + 51 L-asparagine + 79 L-serine + 14 L-cysteine + 34 L-histidine + 72 L-isoleucine + 41 L-proline + 52 L-threonine + 18 L-tryptophan + 42 L-tyrosine + 119 L-leucine + 79 L-lysine + 38 L-phenylalanine + 45 L-valine | cytoplasm | - | - | -
r_YPL053C_SP_degradation | 27 H2O + 27 ATP + YPL053C_sp → 27 H+ + 27 phosphate + L-methionine + L-alanine + 27 ADP + L-arginine + 2 L-serine + L-histidine + 2 L-isoleucine + 5 L-leucine + 2 L-lysine + 3 L-phenylalanine + 3 L-valine | cytoplasm | - | - | -
r_YPL057C_SP_degradation | 27 H2O + 27 ATP + YPL057C_sp → 27 H+ + 27 phosphate + L-glutamate + L-methionine + 27 ADP + L-arginine + L-asparagine + L-serine + L-cysteine + 4 L-isoleucine + 2 L-tyrosine + 6 L-leucine + 2 L-lysine + L-phenylalanine | cytoplasm | - | - | -
r_YPL059W_subunit_degradation | 195 H2O + 195 ATP + YPL059W_subunit → 195 H+ + 195 phosphate + 18 L-glutamate + 5 L-methionine + 12 L-alanine + 4 L-glutamine + 195 ADP + 6 L-aspartate + 9 L-glycine + 9 L-arginine + 5 L-asparagine + 8 L-serine + 2 L-cysteine + 10 L-isoleucine + 11 L-proline + 7 L-threonine + L-tryptophan + 4 L-tyrosine + 15 L-leucine + 9 L-lysine + 9 L-phenylalanine + 7 L-valine | cytoplasm | - | - | -
r_YPL076W_SP_degradation | 27 H2O + 27 ATP + YPL076W_sp → 27 H+ + 27 phosphate + L-glutamate + L-methionine + L-glutamine + 27 ADP + L-aspartate + 2 L-arginine + L-asparagine + L-serine + 2 L-proline + 2 L-threonine + 2 L-tryptophan + 2 L-tyrosine + 3 L-leucine + 2 L-lysine | cytoplasm | - | - | -
r_YPL078C_subunit_degradation | 317 H2O + 317 ATP + YPL078C_subunit → 317 H+ + 317 phosphate + 18 L-glutamate + 7 L-methionine + 23 L-alanine + 13 L-glutamine + 317 ADP + 9 L-aspartate + 10 L-glycine + 11 L-arginine + 10 L-asparagine + 26 L-serine + L-cysteine + 2 L-histidine + 13 L-isoleucine + 6 L-proline + 11 L-threonine + L-tryptophan + 6 L-tyrosine + 27 L-leucine + 21 L-lysine + 7 L-phenylalanine + 23 L-valine | cytoplasm | - | - | -
r_YPL092W_SP_degradation | 27 H2O + 27 ATP + YPL092W_sp → 27 H+ + 27 phosphate + 4 L-methionine + 2 L-alanine + L-glutamine + 27 ADP + L-aspartate + L-arginine + L-asparagine + L-proline + L-threonine + L-tryptophan + 2 L-leucine + 3 L-phenylalanine + 3 L-valine | cytoplasm | - | - | -
r_YPL096C_A_SP_degradation | 27 H2O + 27 ATP + YPL096C_A_sp → 27 H+ + 27 phosphate + L-methionine + L-glutamine + 27 ADP + L-aspartate + 2 L-glycine + 2 L-arginine + 2 L-serine + L-isoleucine + L-proline + L-threonine + L-tyrosine + 4 L-leucine + 2 L-phenylalanine + 2 L-valine | cytoplasm | - | - | -
r_YPL097W_subunit_degradation | 639 H2O + 639 ATP + YPL097W_subunit → 639 H+ + 639 phosphate + 20 L-glutamate + 8 L-methionine + 23 L-alanine + 22 L-glutamine + 639 ADP + 29 L-aspartate + 34 L-glycine + 28 L-arginine + 29 L-asparagine + 43 L-serine + 7 L-cysteine + 8 L-histidine + 35 L-isoleucine + 16 L-proline + 25 L-threonine + 3 L-tryptophan + 19 L-tyrosine + 55 L-leucine + 34 L-lysine + 22 L-phenylalanine + 33 L-valine | cytoplasm | - | - | -
r_YPL104W_subunit_degradation | 855 H2O + 855 ATP + YPL104W_subunit → 855 H+ + 855 phosphate + 46 L-glutamate + 16 L-methionine + 35 L-alanine + 23 L-glutamine + 855 ADP + 39 L-aspartate + 32 L-glycine + 34 L-arginine + 37 L-asparagine + 45 L-serine + 8 L-cysteine + 12 L-histidine + 43 L-isoleucine + 34 L-proline + 30 L-threonine + 5 L-tryptophan + 22 L-tyrosine + 62 L-leucine + 61 L-lysine + 39 L-phenylalanine + 36 L-valine | cytoplasm | - | - | -
r_YPL111W_subunit_degradation | 432 H2O + 432 ATP + YPL111W_subunit → 432 H+ + 432 phosphate + 20 L-glutamate + 11 L-methionine + 26 L-alanine + 4 L-glutamine + 432 ADP + 21 L-aspartate + 35 L-glycine + 8 L-arginine + 13 L-asparagine + 22 L-serine + 6 L-cysteine + 10 L-histidine + 21 L-isoleucine + 18 L-proline + 16 L-threonine + 3 L-tryptophan + 11 L-tyrosine + 35 L-leucine + 22 L-lysine + 6 L-phenylalanine + 26 L-valine | cytoplasm | - | - | -
r_YPL132W_subunit_degradation | 390 H2O + 390 ATP + YPL132W_subunit → 390 H+ + 390 phosphate + 17 L-glutamate + 6 L-methionine + 32 L-alanine + 9 L-glutamine + 390 ADP + 20 L-aspartate + 11 L-glycine + 22 L-arginine + 10 L-asparagine + 20 L-serine + 5 L-cysteine + 4 L-histidine + 24 L-isoleucine + 16 L-proline + 14 L-threonine + 2 L-tryptophan + 11 L-tyrosine + 22 L-leucine + 20 L-lysine + 20 L-phenylalanine + 16 L-valine | cytoplasm | - | - | -
r_YPL134C_subunit_degradation | 403 H2O + 403 ATP + YPL134C_subunit → 403 H+ + 403 phosphate + 12 L-glutamate + 9 L-methionine + 25 L-alanine + 10 L-glutamine + 403 ADP + 9 L-aspartate + 26 L-glycine + 13 L-arginine + 11 L-asparagine + 16 L-serine + 2 L-cysteine + 4 L-histidine + 19 L-isoleucine + 16 L-proline + 20 L-threonine + 3 L-tryptophan + 11 L-tyrosine + 28 L-leucine + 27 L-lysine + 19 L-phenylalanine + 31 L-valine | cytoplasm | - | - | -
r_YPL135W_subunit_degradation | 214 H2O + 214 ATP + YPL135W_subunit → 214 H+ + 214 phosphate + 6 L-glutamate + 9 L-methionine + 16 L-alanine + 2 L-glutamine + 214 ADP + 8 L-aspartate + 10 L-glycine + 8 L-arginine + 6 L-asparagine + 12 L-serine + 3 L-cysteine + 4 L-histidine + 11 L-isoleucine + 10 L-proline + 11 L-threonine + 4 L-tyrosine + 15 L-leucine + 15 L-lysine + 3 L-phenylalanine + 13 L-valine | cytoplasm | - | - | -
r_YPL148C_subunit_degradation | 224 H2O + 224 ATP + YPL148C_subunit → 224 H+ + 224 phosphate + 11 L-glutamate + 5 L-methionine + 9 L-alanine + 5 L-glutamine + 224 ADP + 8 L-aspartate + 8 L-glycine + 8 L-arginine + 6 L-asparagine + 12 L-serine + 6 L-cysteine + 7 L-histidine + 8 L-isoleucine + 8 L-proline + 8 L-threonine + L-tryptophan + 9 L-tyrosine + 20 L-leucine + 15 L-lysine + 10 L-phenylalanine + 10 L-valine | cytoplasm | - | - | -
r_YPL172C_subunit_degradation | 600 H2O + 600 ATP + YPL172C_subunit → 600 H+ + 600 phosphate + 11 L-glutamate + 16 L-methionine + 38 L-alanine + 15 L-glutamine + 600 ADP + 12 L-aspartate + 29 L-glycine + 24 L-arginine + 29 L-asparagine + 32 L-serine + 7 L-cysteine + 12 L-histidine + 31 L-isoleucine + 24 L-proline + 32 L-threonine + 12 L-tryptophan + 21 L-tyrosine + 46 L-leucine + 27 L-lysine + 21 L-phenylalanine + 24 L-valine | cytoplasm | - | - | -
r_YPL188W_subunit_degradation | 538 H2O + 538 ATP + YPL188W_subunit → 538 H+ + 538 phosphate + 17 L-glutamate + 6 L-methionine + 14 L-alanine + 14 L-glutamine + 538 ADP + 23 L-aspartate + 23 L-glycine + 19 L-arginine + 25 L-asparagine + 40 L-serine + 4 L-cysteine + 13 L-histidine + 29 L-isoleucine + 28 L-proline + 29 L-threonine + 4 L-tryptophan + 9 L-tyrosine + 40 L-leucine + 28 L-lysine + 19 L-phenylalanine + 31 L-valine | cytoplasm | - | - | -
r_YPL189W_SP_degradation | 27 H2O + 27 ATP + YPL189W_sp → 27 H+ + 27 phosphate + 2 L-methionine + L-alanine + L-glutamine + 27 ADP + L-aspartate + L-arginine + 4 L-serine + L-cysteine + L-histidine + 2 L-isoleucine + L-tryptophan + 2 L-leucine + 2 L-phenylalanine + 2 L-valine | cytoplasm | - | - | -
r_YPL206C_subunit_degradation | 417 H2O + 417 ATP + YPL206C_subunit → 417 H+ + 417 phosphate + 15 L-glutamate + 11 L-methionine + 19 L-alanine + 4 L-glutamine + 417 ADP + 20 L-aspartate + 15 L-glycine + 12 L-arginine + 9 L-asparagine + 16 L-serine + 6 L-cysteine + 10 L-histidine + 26 L-isoleucine + 9 L-proline + 19 L-threonine + 11 L-tryptophan + 9 L-tyrosine + 38 L-leucine + 29 L-lysine + 18 L-phenylalanine + 26 L-valine | cytoplasm | - | - | -
r_YPL212C_subunit_degradation | 707 H2O + 707 ATP + YPL212C_subunit → 707 H+ + 707 phosphate + 51 L-glutamate + 13 L-methionine + 43 L-alanine + 20 L-glutamine + 707 ADP + 36 L-aspartate + 30 L-glycine + 27 L-arginine + 26 L-asparagine + 33 L-serine + 5 L-cysteine + 9 L-histidine + 36 L-isoleucine + 29 L-proline + 18 L-threonine + 4 L-tryptophan + 21 L-tyrosine + 32 L-leucine + 63 L-lysine + 26 L-phenylalanine + 23 L-valine | cytoplasm | - | - | -
r_YPL221W_SP_degradation | 27 H2O + 27 ATP + YPL221W_sp → 27 H+ + 27 phosphate + L-methionine + 2 L-alanine + L-glutamine + 27 ADP + 3 L-cysteine + L-isoleucine + L-proline + 2 L-threonine + L-tryptophan + 5 L-leucine + 4 L-valine | cytoplasm | - | - | -
r_YPL227C_SP_degradation | 27 H2O + 27 ATP + YPL227C_sp → 27 H+ + 27 phosphate + L-glutamate + L-methionine + 2 L-alanine + 27 ADP + 3 L-arginine + 2 L-asparagine + L-isoleucine + 2 L-threonine + 4 L-leucine + 3 L-phenylalanine + 2 L-valine | cytoplasm | - | - | -
r_YPL234C_SP_degradation | 27 H2O + 27 ATP + YPL234C_sp → 27 H+ + 27 phosphate + L-methionine + 4 L-alanine + L-glutamine + 27 ADP + L-glycine + L-asparagine + 2 L-serine + L-isoleucine + 2 L-proline + L-threonine + 2 L-tyrosine + 2 L-leucine + 3 L-phenylalanine | cytoplasm | - | - | -
r_YPL244C_SP_degradation | 27 H2O + 27 ATP + YPL244C_sp → 27 H+ + 27 phosphate + L-methionine + 3 L-alanine + 27 ADP + 2 L-glycine + 3 L-serine + L-cysteine + 3 L-isoleucine + 3 L-threonine + L-tyrosine + 2 L-leucine + L-phenylalanine + L-valine | cytoplasm | - | - | -
r_YPL252C_subunit_degradation | 223 H2O + 223 ATP + YPL252C_subunit → 223 H+ + 223 phosphate + 10 L-glutamate + 6 L-methionine + 10 L-alanine + 4 L-glutamine + 223 ADP + 13 L-aspartate + 12 L-glycine + 8 L-arginine + 8 L-asparagine + 12 L-serine + 6 L-cysteine + 6 L-histidine + 11 L-isoleucine + 8 L-proline + 17 L-threonine + 4 L-tyrosine + 18 L-leucine + 9 L-lysine + 5 L-phenylalanine + 6 L-valine | cytoplasm | - | - | -
r_YPL268W_subunit_degradation | 1129 H2O + 1129 ATP + YPL268W_subunit → 1129 H+ + 1129 phosphate + 53 L-glutamate + 20 L-methionine + 32 L-alanine + 39 L-glutamine + 1129 ADP + 45 L-aspartate + 34 L-glycine + 48 L-arginine + 48 L-asparagine + 77 L-serine + 13 L-cysteine + 25 L-histidine + 69 L-isoleucine + 33 L-proline + 50 L-threonine + 9 L-tryptophan + 28 L-tyrosine + 84 L-leucine + 73 L-lysine + 47 L-phenylalanine + 43 L-valine | cytoplasm | - | - | -
r_YPL271W_subunit_degradation | 80 H2O + 80 ATP + YPL271W_subunit → 80 H+ + 80 phosphate + 2 L-glutamate + 2 L-methionine + 11 L-alanine + 4 L-glutamine + 80 ADP + L-aspartate + 2 L-glycine + 3 L-arginine + 3 L-asparagine + 7 L-serine + 3 L-isoleucine + 2 L-proline + 7 L-threonine + L-tryptophan + 4 L-tyrosine + 4 L-leucine + 4 L-lysine + L-phenylalanine + 2 L-valine | cytoplasm | - | - | -
r_YPR001W_subunit_degradation | 631 H2O + 631 ATP + YPR001W_subunit → 631 H+ + 631 phosphate + 27 L-glutamate + 17 L-methionine + 28 L-alanine + 17 L-glutamine + 631 ADP + 16 L-aspartate + 40 L-glycine + 21 L-arginine + 29 L-asparagine + 41 L-serine + 7 L-cysteine + 13 L-histidine + 32 L-isoleucine + 24 L-proline + 26 L-threonine + 6 L-tryptophan + 12 L-tyrosine + 63 L-leucine + 28 L-lysine + 19 L-phenylalanine + 21 L-valine | cytoplasm | - | - | -
r_YPR006C_subunit_degradation | 747 H2O + 747 ATP + YPR006C_subunit → 747 H+ + 747 phosphate + 41 L-glutamate + 18 L-methionine + 40 L-alanine + 19 L-glutamine + 747 ADP + 31 L-aspartate + 32 L-glycine + 26 L-arginine + 24 L-asparagine + 56 L-serine + 6 L-cysteine + 13 L-histidine + 28 L-isoleucine + 21 L-proline + 35 L-threonine + 12 L-tryptophan + 16 L-tyrosine + 50 L-leucine + 46 L-lysine + 29 L-phenylalanine + 33 L-valine | cytoplasm | - | - | -
r_YPR011C_subunit_degradation | 423 H2O + 423 ATP + YPR011C_subunit → 423 H+ + 423 phosphate + 14 L-glutamate + 3 L-methionine + 22 L-alanine + 15 L-glutamine + 423 ADP + 7 L-aspartate + 30 L-glycine + 19 L-arginine + 17 L-asparagine + 30 L-serine + 5 L-cysteine + 2 L-histidine + 15 L-isoleucine + 11 L-proline + 18 L-threonine + 6 L-tryptophan + 15 L-tyrosine + 35 L-leucine + 15 L-lysine + 15 L-phenylalanine + 33 L-valine | cytoplasm | - | - | -
r_YPR020W_subunit_degradation | 149 H2O + 149 ATP + YPR020W_subunit → 149 H+ + 149 phosphate + 5 L-glutamate + 2 L-methionine + 6 L-alanine + 7 L-glutamine + 149 ADP + 10 L-glycine + 3 L-arginine + 6 L-asparagine + 11 L-serine + L-cysteine + 2 L-histidine + 8 L-isoleucine + 3 L-proline + 3 L-threonine + 10 L-tyrosine + 16 L-leucine + 13 L-lysine + 3 L-phenylalanine + 7 L-valine | cytoplasm | - | - | -
r_YPR021C_subunit_degradation | 1172 H2O + 1172 ATP + YPR021C_subunit → 1172 H+ + 1172 phosphate + 45 L-glutamate + 13 L-methionine + 42 L-alanine + 38 L-glutamine + 1172 ADP + 67 L-aspartate + 44 L-glycine + 41 L-arginine + 76 L-asparagine + 68 L-serine + 8 L-cysteine + 18 L-histidine + 64 L-isoleucine + 23 L-proline + 38 L-threonine + 3 L-tryptophan + 42 L-tyrosine + 98 L-leucine + 74 L-lysine + 67 L-phenylalanine + 34 L-valine | cytoplasm | - | - | -
r_YPR026W_SP_degradation | 27 H2O + 27 ATP + YPR026W_sp → 27 H+ + 27 phosphate + L-glutamate + L-methionine + 2 L-alanine + 27 ADP + 2 L-arginine + 4 L-asparagine + 4 L-serine + L-isoleucine + L-tryptophan + L-tyrosine + 2 L-leucine + L-lysine + L-phenylalanine | cytoplasm | - | - | -
r_YPR047W_subunit_degradation | 609 H2O + 609 ATP + YPR047W_subunit → 609 H+ + 609 phosphate + 34 L-glutamate + 14 L-methionine + 13 L-alanine + 12 L-glutamine + 609 ADP + 32 L-aspartate + 19 L-glycine + 28 L-arginine + 27 L-asparagine + 32 L-serine + 6 L-cysteine + 14 L-histidine + 35 L-isoleucine + 20 L-proline + 28 L-threonine + 10 L-tryptophan + 15 L-tyrosine + 43 L-leucine + 40 L-lysine + 19 L-phenylalanine + 29 L-valine | cytoplasm | - | - | -
r_YPR058W_subunit_degradation | 399 H2O + 399 ATP + YPR058W_subunit → 399 H+ + 399 phosphate + 14 L-glutamate + 10 L-methionine + 27 L-alanine + 12 L-glutamine + 399 ADP + 9 L-aspartate + 31 L-glycine + 16 L-arginine + 13 L-asparagine + 16 L-serine + 5 L-cysteine + 7 L-histidine + 14 L-isoleucine + 16 L-proline + 23 L-threonine + 2 L-tryptophan + 7 L-tyrosine + 35 L-leucine + 17 L-lysine + 16 L-phenylalanine + 18 L-valine | cytoplasm | - | - | -
r_YPR060C_subunit_degradation | 332 H2O + 332 ATP + YPR060C_subunit → 332 H+ + 332 phosphate + 27 L-glutamate + 4 L-methionine + 11 L-alanine + 5 L-glutamine + 332 ADP + 14 L-aspartate + 8 L-glycine + 15 L-arginine + 13 L-asparagine + 17 L-serine + 2 L-cysteine + 4 L-histidine + 27 L-isoleucine + 16 L-proline + 11 L-threonine + L-tryptophan + 10 L-tyrosine + 20 L-leucine + 23 L-lysine + 14 L-phenylalanine + 15 L-valine | cytoplasm | - | - | -
r_YPR062W_subunit_degradation | 205 H2O + 205 ATP + YPR062W_subunit → 205 H+ + 205 phosphate + 13 L-glutamate + 8 L-methionine + 6 L-alanine + 5 L-glutamine + 205 ADP + 10 L-aspartate + 21 L-glycine + 7 L-arginine + 6 L-asparagine + 6 L-serine + 6 L-cysteine + 3 L-histidine + 10 L-isoleucine + 4 L-proline + 9 L-threonine + 2 L-tryptophan + 6 L-tyrosine + 9 L-leucine + 13 L-lysine + 4 L-phenylalanine + 11 L-valine | cytoplasm | - | - | -
r_YPR069C_subunit_degradation | 380 H2O + 380 ATP + YPR069C_subunit → 380 H+ + 380 phosphate + 26 L-glutamate + 8 L-methionine + 19 L-alanine + 10 L-glutamine + 380 ADP + 17 L-aspartate + 14 L-glycine + 7 L-arginine + 9 L-asparagine + 17 L-serine + 4 L-cysteine + 10 L-histidine + 20 L-isoleucine + 14 L-proline + 20 L-threonine + 5 L-tryptophan + 12 L-tyrosine + 23 L-leucine + 24 L-lysine + 12 L-phenylalanine + 23 L-valine | cytoplasm | - | - | -
r_YPR113W_subunit_degradation | 286 H2O + 286 ATP + YPR113W_subunit → 286 H+ + 286 phosphate + 6 L-glutamate + 9 L-methionine + 19 L-alanine + 7 L-glutamine + 286 ADP + 8 L-aspartate + 11 L-glycine + 7 L-arginine + 11 L-asparagine + 19 L-serine + 5 L-cysteine + 6 L-histidine + 8 L-isoleucine + 5 L-proline + 18 L-threonine + 4 L-tryptophan + 13 L-tyrosine + 25 L-leucine + 12 L-lysine + 13 L-phenylalanine + 15 L-valine | cytoplasm | - | - | -
r_YPR121W_SP_degradation | 24 H2O + 24 ATP + YPR121W_sp → 24 H+ + 24 phosphate + L-methionine + L-alanine + 24 ADP + 2 L-glycine + L-arginine + 2 L-cysteine + 2 L-isoleucine + L-proline + 2 L-threonine + 4 L-leucine + 2 L-phenylalanine + L-valine | cytoplasm | - | - | -
r_YPR138C_SP_degradation | 27 H2O + 27 ATP + YPR138C_sp → 27 H+ + 27 phosphate + L-glutamate + 2 L-methionine + 2 L-alanine + 27 ADP + 2 L-aspartate + 2 L-glycine + L-arginine + 2 L-serine + L-histidine + 3 L-threonine + L-tryptophan + L-tyrosine + L-leucine + L-phenylalanine + L-valine | cytoplasm | - | - | -
r_YPR139C_SP_degradation | 27 H2O + 27 ATP + YPR139C_sp → 27 H+ + 27 phosphate + L-glutamate + L-methionine + L-alanine + 27 ADP + L-aspartate + 2 L-glycine + L-arginine + 3 L-asparagine + L-isoleucine + 2 L-proline + 3 L-threonine + L-tryptophan + L-tyrosine + L-leucine + L-lysine + L-phenylalanine | cytoplasm | - | - | -
r_YPR140W_subunit_degradation | 495 H2O + 495 ATP + YPR140W_subunit → 495 H+ + 495 phosphate + 27 L-glutamate + 10 L-methionine + 17 L-alanine + 7 L-glutamine + 495 ADP + 23 L-aspartate + 19 L-glycine + 28 L-arginine + 17 L-asparagine + 31 L-serine + 2 L-cysteine + 6 L-histidine + 18 L-isoleucine + 27 L-proline + 18 L-threonine + 10 L-tryptophan + 12 L-tyrosine + 40 L-leucine + 26 L-lysine + 23 L-phenylalanine + 21 L-valine | cytoplasm | - | - | -
r_YPR159W_SP_degradation | 27 H2O + 27 ATP + YPR159W_sp → 27 H+ + 27 phosphate + L-glutamate + L-methionine + 27 ADP + 2 L-aspartate + L-glycine + L-arginine + 3 L-asparagine + 2 L-serine + L-histidine + L-proline + 4 L-threonine + 3 L-leucine + L-phenylalanine | cytoplasm | - | - | -
r_YPR191W_subunit_degradation | 478 H2O + 478 ATP + YPR191W_subunit → 478 H+ + 478 phosphate + 21 L-glutamate + 2 L-methionine + 35 L-alanine + 9 L-glutamine + 478 ADP + 25 L-aspartate + 20 L-glycine + 16 L-arginine + 18 L-asparagine + 32 L-serine + L-cysteine + 3 L-histidine + 12 L-isoleucine + 12 L-proline + 19 L-threonine + 15 L-tyrosine + 47 L-leucine + 31 L-lysine + 18 L-phenylalanine + 33 L-valine | cytoplasm | - | - | -
sec_SRC_complex_formation | YDR292C_folding + YKL154W_folding → sec_SRC_complex | endoplasmic reticulum membrane | - | - | -
sec_SEC61C_complex_formation | YER087C_B_folding + YLR378C_folding + YDR086C_folding → sec_SEC61C_complex | endoplasmic reticulum membrane | - | - | -
sec_SSH1C_complex_formation | YDR086C_folding + YER019C_A_folding + YBR283C_folding → sec_SSH1C_complex | endoplasmic reticulum membrane | - | - | -
sec_SPC_complex_formation | YIR022W_folding + YJR010C_A_folding + YML055W_folding + YLR066W_folding → sec_SPC_complex | endoplasmic reticulum membrane | - | - | -
sec_Get1_Get2_complex_formation | 2 YGL020C_folding + 2 YER083C_folding → sec_Get1_Get2_complex | endoplasmic reticulum membrane | - | - | -
sec_GPIR_complex_formation | 2 YLR088W_folding + 2 YDR331W_folding + 2 YHR188C_folding + 2 YDR434W_folding + 2 YLR459W_folding → sec_GPIR_complex | endoplasmic reticulum membrane | - | - | -
sec_Bst1p_complex_formation | YFL025C_folding → sec_Bst1p_complex | endoplasmic reticulum membrane | - | - | -
sec_Per1p_complex_formation | YCR044C_folding → sec_Per1p_complex | endoplasmic reticulum membrane | - | - | -
sec_Gup1p_complex_formation | YGL084C_folding → sec_Gup1p_complex | endoplasmic reticulum membrane | - | - | -
sec_Cwh43p_Gpi7p_Mcd4p_complex_formation | YKL165C_folding + YJL062W_folding + YCR017C_folding → sec_Cwh43p_Gpi7p_Mcd4p_complex | endoplasmic reticulum membrane | - | - | -
sec_Ted1p_complex_formation | YIL039W_folding → sec_Ted1p_complex | endoplasmic reticulum membrane | - | - | -
sec_Pmt2p_Pmt5p_Pmt1p_Pmt6p_Pmt4p_Pmt3p_complex_formation | YAL023C_folding + YDL095W_folding + YDL093W_folding + YJR143C_folding + YOR321W_folding + YGR199W_folding → sec_Pmt2p_Pmt5p_Pmt1p_Pmt6p_Pmt4p_Pmt3p_complex | endoplasmic reticulum membrane | - | - | -
sec_Cwh41p_complex_formation | YGL027C_folding → sec_Cwh41p_complex | endoplasmic reticulum membrane | - | - | -
sec_Mns1p_complex_formation | YJR131W_folding → sec_Mns1p_complex | endoplasmic reticulum membrane | - | - | -
sec_Cue1p_Ubc6p_Ubc7p_Yos9p_Hrd1p_Hrd3p_Der1p_Usa1p_complex_formation | YMR264W_folding + YMR022W_folding + 2 YDR057W_folding + YLR207W_folding + 2 YOL013C_folding + YER100W_folding + YBR201W_folding + YML029W_folding → sec_Cue1p_Ubc6p_Ubc7p_Yos9p_Hrd1p_Hrd3p_Der1p_Usa1p_complex | endoplasmic reticulum membrane | - | - | -
sec_Cue1p_Ubc6p_Ubc7p_Doa10p_complex_formation | YMR264W_folding + YMR022W_folding + YER100W_folding + YIL030C_folding → sec_Cue1p_Ubc6p_Ubc7p_Doa10p_complex | endoplasmic reticulum membrane | - | - | -
sec_Cue1p_Ubc6p_Ubc7p_Hrd1p_Hrd3p_Der1p_complex_formation | YMR264W_folding + YMR022W_folding + YLR207W_folding + 2 YOL013C_folding + YER100W_folding + YBR201W_folding → sec_Cue1p_Ubc6p_Ubc7p_Hrd1p_Hrd3p_Der1p_complex | endoplasmic reticulum membrane | - | - | -
sec_Mnn1p_complex_formation | YER001W_folding → sec_Mnn1p_complex | Golgi membrane | - | - | -
YAL007C ERAD misfold sec Kar2p complex | 5 H2O + 5 ATP + YAL007C → 5 H+ + 5 phosphate + 5 ADP + YAL007C_misf | endoplasmic reticulum | - | - | -
YAL007C_ERAD2B | YAL007C_misf → YAL007C_misf_G1 | endoplasmic reticulum | - | - | -
YAL007C_ER no real function3 | YAL007C_misf_G1 → YAL007C_misf_G2 | endoplasmic reticulum | - | - | -
YAL007C_ER no real function4 | YAL007C_misf_G2 → YAL007C_misf_G3 | endoplasmic reticulum | - | - | -
YAL007C_GPImisfoldII | YAL007C_misf_G3 → YAL007C_misf_G4 | endoplasmic reticulum | - | - | -
YAL007C sec Cue1p Ubc6p Ubc7p Hrd1p Hrd3p Der1p complex | YAL007C_misf_G4 → YAL007C_misf_G5 | endoplasmic reticulum | - | - | -
YAL007C_ERADM2_sec_Cue1p_Ubc6p_Ubc7p_Doa10p_complex | YAL007C_misf_G4 → YAL007C_misf_G5 | endoplasmic reticulum | - | - | -
YAL007C_cycle_accumulation | YAL007C_misf → YAL007C_misf2 | endoplasmic reticulum | - | - | -
YAL007C cycle accumulation sec acc kar2p complex | 50 H2O + 50 ATP + YAL007C_misf2 → 50 H+ + 50 phosphate + 50 ADP + YAL007C_misfolding_acc | endoplasmic reticulum | - | - | -
YAL007C ERAD sec Dsk2p Rad23p Uba1p complex | YAL007C_misf_G6 → YAL007C_misfolding | cytoplasm | - | - | -
YAL007C_degradation_misfolding_c | YAL007C_misfolding → YAL007C_subunit | cytoplasm | - | - | -
r_YAL007C_subunit_degradation | 247 H2O + 247 ATP + YAL007C_subunit → 247 H+ + 247 phosphate + 13 L-glutamate + 3 L-methionine + 12 L-alanine + 5 L-glutamine + 247 ADP + 12 L-aspartate + 8 L-glycine + 6 L-arginine + 13 L-asparagine + 16 L-serine + 2 L-cysteine + L-histidine + 18 L-isoleucine + 3 L-proline + 15 L-threonine + 2 L-tryptophan + 9 L-tyrosine + 18 L-leucine + 13 L-lysine + 9 L-phenylalanine + 13 L-valine | cytoplasm | - | - | -
YAL007C_COPII_TransM_ERGL1B_sec_Sec12p_Sar1p_Sec23p_Sec24p_Bet1p_Bos1p_complex Pre budding complex forming for soluble proteins | H2O + GTP + YAL007C → H+ + phosphate + GDP + YAL007C_COP_coated | endoplasmic reticulum | - | - | -
YAL007C Mature | YAL007C → YAL007C_mature | Golgi | - | - | -
YAR002C A ERAD misfold sec Kar2p complex | 6 H2O + 6 ATP + YAR002C_A → 6 H+ + 6 phosphate + 6 ADP + YAR002C_A_misf | endoplasmic reticulum | - | - | -
YAR002C_A_ERAD2B | YAR002C_A_misf → YAR002C_A_misf_G1 | endoplasmic reticulum | - | - | -
YAR002C_A_ER no real function3 | YAR002C_A_misf_G1 → YAR002C_A_misf_G2 | endoplasmic reticulum | - | - | -
YAR002C_A_ER no real function4 | YAR002C_A_misf_G2 → YAR002C_A_misf_G3 | endoplasmic reticulum | - | - | -
YAR002C A GPImisfoldII | YAR002C_A_misf_G3 → YAR002C_A_misf_G4 | endoplasmic reticulum | - | - | -
YAR002C A sec Cue1p Ubc6p Ubc7p Hrd1p Hrd3p Der1p complex | YAR002C_A_misf_G4 → YAR002C_A_misf_G5 | endoplasmic reticulum | - | - | -
YAR002C_A_ERADM2_sec_Cue1p_Ubc6p_Ubc7p_Doa10p_complex | YAR002C_A_misf_G4 → YAR002C_A_misf_G5 | endoplasmic reticulum | - | - | -
YAR002C_A_cycle_accumulation | YAR002C_A_misf → YAR002C_A_misf2 | endoplasmic reticulum | - | - | -
YAR002C A cycle accumulation sec acc kar2p complex | 60 H2O + 60 ATP + YAR002C_A_misf2 → 60 H+ + 60 phosphate + 60 ADP + YAR002C_A_misfolding_acc | endoplasmic reticulum | - | - | -
YAR002C A ERAD sec Dsk2p Rad23p Uba1p complex | YAR002C_A_misf_G6 → YAR002C_A_misfolding | cytoplasm | - | - | -
YAR002C_A_degradation_misfolding_c | YAR002C_A_misfolding → YAR002C_A_subunit | cytoplasm | - | - | -
r_YAR002C_A_subunit_degradation | 256 H2O + 256 ATP + YAR002C_A_subunit → 256 H+ + 256 phosphate + 12 L-glutamate + 4 L-methionine + 16 L-alanine + 12 L-glutamine + 256 ADP + 15 L-aspartate + 14 L-glycine + 8 L-arginine + 5 L-asparagine + 11 L-serine + 3 L-cysteine + 6 L-histidine + 15 L-isoleucine + L-proline + 9 L-threonine + 4 L-tryptophan + 6 L-tyrosine + 16 L-leucine + 19 L-lysine + 10 L-phenylalanine + 12 L-valine | cytoplasm | - | - | -
YAR002C_A_COPII_TransM_ERGL1B_sec_Sec12p_Sar1p_Sec23p_Sec24p_Bet1p_Bos1p_complex Pre budding complex forming for soluble proteins | H2O + GTP + YAR002C_A → H+ + phosphate + GDP + YAR002C_A_COP_coated | endoplasmic reticulum | - | - | -
YAR002C_A Mature | YAR002C_A → YAR002C_A_mature | Golgi | - | - | -
YBL040C ERAD misfold sec Kar2p complex | 6 H2O + 6 ATP + YBL040C → 6 H+ + 6 phosphate + 6 ADP + YBL040C_misf | endoplasmic reticulum | - | - | -
YBL040C_ERAD2B | YBL040C_misf → YBL040C_misf_G1 | endoplasmic reticulum | - | - | -
YBL040C_ER no real function3 | YBL040C_misf_G1 → YBL040C_misf_G2 | endoplasmic reticulum | - | - | -
YBL040C_ER no real function4 | YBL040C_misf_G2 → YBL040C_misf_G3 | endoplasmic reticulum | - | - | -
YBL040C_GPImisfoldII | YBL040C_misf_G3 → YBL040C_misf_G4 | endoplasmic reticulum | - | - | -
YBL040C sec Cue1p Ubc6p Ubc7p Hrd1p Hrd3p Der1p complex | YBL040C_misf_G4 → YBL040C_misf_G5 | endoplasmic reticulum | - | - | -
YBL040C_ERADM2_sec_Cue1p_Ubc6p_Ubc7p_Doa10p_complex | YBL040C_misf_G4 → YBL040C_misf_G5 | endoplasmic reticulum | - | - | -
YBL040C_cycle_accumulation | YBL040C_misf → YBL040C_misf2 | endoplasmic reticulum | - | - | -
YBL040C cycle accumulation sec acc kar2p complex | 60 H2O + 60 ATP + YBL040C_misf2 → 60 H+ + 60 phosphate + 60 ADP + YBL040C_misfolding_acc | endoplasmic reticulum | - | - | -
YBL040C ERAD sec Dsk2p Rad23p Uba1p complex | YBL040C_misf_G6 → YBL040C_misfolding | cytoplasm | - | - | -
YBL040C_degradation_misfolding_c | YBL040C_misfolding → YBL040C_subunit | cytoplasm | - | - | -
r_YBL040C_subunit_degradation | 284 H2O + 284 ATP + YBL040C_subunit → 284 H+ + 284 phosphate + 5 L-glutamate + 8 L-methionine + 11 L-alanine + 5 L-glutamine + 284 ADP + 6 L-aspartate + 10 L-glycine + 8 L-arginine + 6 L-asparagine + 15 L-serine + 8 L-histidine + 21 L-isoleucine + 4 L-proline + 17 L-threonine + 5 L-tryptophan + 15 L-tyrosine + 33 L-leucine + 15 L-lysine + 18 L-phenylalanine + 10 L-valine | cytoplasm | - | - | -
YBL040C_COPII_TransM_ERGL1B_sec_Sec12p_Sar1p_Sec23p_Sec24p_Bet1p_Bos1p_complex Pre budding complex forming for soluble proteins | H2O + GTP + YBL040C → H+ + phosphate + GDP + YBL040C_COP_coated | endoplasmic reticulum | - | - | -
YBL040C Mature | YBL040C → YBL040C_mature | Golgi | - | - | -
YBL050W ERAD misfold sec Kar2p complex | 7 H2O + 7 ATP + YBL050W → 7 H+ + 7 phosphate + 7 ADP + YBL050W_misf | endoplasmic reticulum | - | - | -
YBL050W_ERAD2B | YBL050W_misf → YBL050W_misf_G1 | endoplasmic reticulum | - | - | -
YBL050W_ER no real function3 | YBL050W_misf_G1 → YBL050W_misf_G2 | endoplasmic reticulum | - | - | -
YBL050W_ER no real function4 | YBL050W_misf_G2 → YBL050W_misf_G3 | endoplasmic reticulum | - | - | -
YBL050W_GPImisfoldII | YBL050W_misf_G3 → YBL050W_misf_G4 | endoplasmic reticulum | - | - | -
YBL050W_Survaliancecplx formation of misfoled protein_Yos9p_Hrd3p_Hrd1p_Usa1p_Der1p | YBL050W_misf_G4 → YBL050W_misf_G5 | endoplasmic reticulum | - | - | -
YBL050W_cycle_accumulation | YBL050W_misf → YBL050W_misf2 | endoplasmic reticulum | - | - | -
YBL050W cycle accumulation sec acc kar2p complex | 70 H2O + 70 ATP + YBL050W_misf2 → 70 H+ + 70 phosphate + 70 ADP + YBL050W_misfolding_acc | endoplasmic reticulum | - | - | -
YBL050W ERAD sec Dsk2p Rad23p Uba1p complex | YBL050W_misf_G6 → YBL050W_misfolding | cytoplasm | - | - | -
YBL050W_degradation_misfolding_c | YBL050W_misfolding → YBL050W_subunit | cytoplasm | - | - | -
r_YBL050W_subunit_degradation | 379 H2O + 379 ATP + YBL050W_subunit → 379 H+ + 379 phosphate + 24 L-glutamate + 5 L-methionine + 30 L-alanine + 15 L-glutamine + 379 ADP + 24 L-aspartate + 17 L-glycine + 10 L-arginine + 15 L-asparagine + 25 L-serine + 7 L-cysteine + 3 L-histidine + 14 L-isoleucine + 3 L-proline + 6 L-threonine + 3 L-tryptophan + 11 L-tyrosine + 30 L-leucine + 27 L-lysine + 15 L-phenylalanine + 9 L-valine | cytoplasm | - | - | -
YBL050W_s_COPII_normal_ERGL1A_sec_Sec12p_Sar1p_Sec23p_Sec24p_Erv29p_Bet1p_Bos1p_complex Pre budding complex forming for soluble proteins | H2O + GTP + YBL050W → H+ + phosphate + GDP + YBL050W_COP_coated | endoplasmic reticulum | - | - | -
YBL050W Mature | YBL050W → YBL050W_mature | Golgi | - | - | -
YBR015C_degradation_misfolding_c | YBR015C_misfolding → YBR015C_subunit | cytoplasm | - | - | -
r_YBR015C_subunit_degradation | 748 H2O + 748 ATP + YBR015C_subunit → 748 H+ + 748 phosphate + 34 L-glutamate + 10 L-methionine + 34 L-alanine + 9 L-glutamine + 748 ADP + 48 L-aspartate + 35 L-glycine + 16 L-arginine + 35 L-asparagine + 42 L-serine + 6 L-cysteine + 11 L-histidine + 27 L-isoleucine + 25 L-proline + 34 L-threonine + 4 L-tryptophan + 36 L-tyrosine + 54 L-leucine + 54 L-lysine + 31 L-phenylalanine + 32 L-valine | cytoplasm | - | - | -
YBR015C M8 GLNG Golgi N linked glycosylation I sec Och1p complex | 3 GDP-alpha-D-mannose + YBR015C_M8 → 3 GDP + YBR015C_M8_GNG_G1 | Golgi | - | - | -
YBR015C M8 GLNG Golgi N linked glycosylation II sec MPOLI complex | 27 GDP-alpha-D-mannose + YBR015C_M8_GNG_G1 → 27 GDP + YBR015C_M8_GNG_G2 | Golgi | - | - | -
YBR015C M8 GLNG Golgi N linked glycosylation III sec MPoLII complex | 90 GDP-alpha-D-mannose + YBR015C_M8_GNG_G2 → 90 GDP + YBR015C_M8_GNG_G3 | Golgi | - | - | -
YBR015C M8 GLNG Golgi N linked glycosylation II sec Mnn1p Mnn2p Mnn5p complex | 3 GDP-alpha-D-mannose + YBR015C_M8_GNG_G3 → 3 GDP + YBR015C_M8_GNG_G4 | Golgi | - | - | -
YBR015C_M8_GNG_G4 Mature | YBR015C_M8_GNG_G4 → YBR015C_M8_GNG_G4_mature | Golgi | - | - | -
YBR170C ERAD misfold sec Kar2p complex | 15 H2O + 15 ATP + YBR170C → 15 H+ + 15 phosphate + 15 ADP + YBR170C_misf | endoplasmic reticulum | - | - | -
YBR170C_ERAD2B | YBR170C_misf → YBR170C_misf_G1 | endoplasmic reticulum | - | - | -
YBR170C_ER no real function3 | YBR170C_misf_G1 → YBR170C_misf_G2 | endoplasmic reticulum | - | - | -
YBR170C_ER no real function4 | YBR170C_misf_G2 → YBR170C_misf_G3 | endoplasmic reticulum | - | - | -
YBR170C_GPImisfoldII | YBR170C_misf_G3 → YBR170C_misf_G4 | endoplasmic reticulum | - | - | -
YBR170C_Survaliancecplx formation of misfoled protein_Yos9p_Hrd3p_Hrd1p_Usa1p_Der1p | YBR170C_misf_G4 → YBR170C_misf_G5 | endoplasmic reticulum | - | - | -
YBR170C_cycle_accumulation | YBR170C_misf → YBR170C_misf2 | endoplasmic reticulum | - | - | -
YBR170C cycle accumulation sec acc kar2p complex | 150 H2O + 150 ATP + YBR170C_misf2 → 150 H+ + 150 phosphate + 150 ADP + YBR170C_misfolding_acc | endoplasmic reticulum | - | - | -
YBR170C ERAD sec Dsk2p Rad23p Uba1p complex | YBR170C_misf_G6 → YBR170C_misfolding | cytoplasm | - | - | -
YBR170C_degradation_misfolding_c | YBR170C_misfolding → YBR170C_subunit | cytoplasm | - | - | -
r_YBR170C_subunit_degradation | 754 H2O + 754 ATP + YBR170C_subunit → 754 H+ + 754 phosphate + 47 L-glutamate + 17 L-methionine + 25 L-alanine + 27 L-glutamine + 754 ADP + 34 L-aspartate + 39 L-glycine + 22 L-arginine + 30 L-asparagine + 52 L-serine + 10 L-cysteine + 18 L-histidine + 36 L-isoleucine + 24 L-proline + 25 L-threonine + 7 L-tryptophan + 22 L-tyrosine + 48 L-leucine + 40 L-lysine + 25 L-phenylalanine + 33 L-valine | cytoplasm | - | - | -
YBR170C_s_COPII_normal_ERGL1A_sec_Sec12p_Sar1p_Sec23p_Sec24p_Erv29p_Bet1p_Bos1p_complex Pre budding complex forming for soluble proteins | H2O + GTP + YBR170C → H+ + phosphate + GDP + YBR170C_COP_coated | endoplasmic reticulum | - | - | -
YBR170C Mature | YBR170C → YBR170C_mature | Golgi | - | - | -
YBR170C_mature_GLER3_final demand | YBR170C_mature → YBR170C_folding | endoplasmic reticulum | - | - | -
YBR171W_degradation_misfolding_c | YBR171W_misfolding → YBR171W_subunit | cytoplasm | - | - | -